v4.1.2 (JBiaggi/GECKO): Transport, ER membrane to vacuolar membrane
Organism: Yarrowia lipolytica
14 reactions.

1. phosphatidate transport, ER membrane-vacuolar membrane (y103829)
   phosphatidate [endoplasmic reticulum membrane] -> phosphatidate [vacuolar membrane]
   Note: Collapsed lipid metabolism

2. phosphatidate transport, ER membrane-vacuolar membrane (reversible) (y103829_REV)
   phosphatidate [vacuolar membrane] -> phosphatidate [endoplasmic reticulum membrane]
   Note: Collapsed lipid metabolism

3. 1-phosphatidyl-1D-myo-inositol transport, ER membrane-vacuolar membrane (y103837)
   1-phosphatidyl-1D-myo-inositol [endoplasmic reticulum membrane] -> 1-phosphatidyl-1D-myo-inositol [vacuolar membrane]
   Note: Collapsed lipid metabolism

4. 1-phosphatidyl-1D-myo-inositol transport, ER membrane-vacuolar membrane (reversible) (y103837_REV)
   1-phosphatidyl-1D-myo-inositol [vacuolar membrane] -> 1-phosphatidyl-1D-myo-inositol [endoplasmic reticulum membrane]
   Note: Collapsed lipid metabolism

5. phosphatidyl-L-serine transport, ER membrane-vacuolar membrane (y103845)
   phosphatidyl-L-serine [endoplasmic reticulum membrane] -> phosphatidyl-L-serine [vacuolar membrane]
   Note: Collapsed lipid metabolism

6. phosphatidyl-L-serine transport, ER membrane-vacuolar membrane (reversible) (y103845_REV)
   phosphatidyl-L-serine [vacuolar membrane] -> phosphatidyl-L-serine [endoplasmic reticulum membrane]
   Note: Collapsed lipid metabolism

7. phosphatidylethanolamine transport, vacuolar membrane-ER membrane (y103853)
   phosphatidylethanolamine [vacuolar membrane] -> phosphatidylethanolamine [endoplasmic reticulum membrane]
   Note: Collapsed lipid metabolism

8. phosphatidylethanolamine transport, vacuolar membrane-ER membrane (reversible) (y103853_REV)
   phosphatidylethanolamine [endoplasmic reticulum membrane] -> phosphatidylethanolamine [vacuolar membrane]
   Note: Collapsed lipid metabolism

9. 1-phosphatidyl-1D-myo-inositol 3-phosphate transport, vacuolar membrane-ER membrane (y103861)
   1-phosphatidyl-1D-myo-inositol 3-phosphate [vacuolar membrane] -> 1-phosphatidyl-1D-myo-inositol 3-phosphate [endoplasmic reticulum membrane]
   Note: Collapsed lipid metabolism

10. 1-phosphatidyl-1D-myo-inositol 3-phosphate transport, vacuolar membrane-ER membrane (reversible) (y103861_REV)
   1-phosphatidyl-1D-myo-inositol 3-phosphate [endoplasmic reticulum membrane] -> 1-phosphatidyl-1D-myo-inositol 3-phosphate [vacuolar membrane]
   Note: Collapsed lipid metabolism

11. 1-phosphatidyl-1D-myo-inositol 3-phosphate transport, vacuolar membrane-Golgi membrane (y103941)
   1-phosphatidyl-1D-myo-inositol 3-phosphate [vacuolar membrane] -> 1-phosphatidyl-1D-myo-inositol 3-phosphate [Golgi membrane]
   Note: Collapsed lipid metabolism

12. 1-phosphatidyl-1D-myo-inositol 3-phosphate transport, vacuolar membrane-Golgi membrane (reversible) (y103941_REV)
   1-phosphatidyl-1D-myo-inositol 3-phosphate [Golgi membrane] -> 1-phosphatidyl-1D-myo-inositol 3-phosphate [vacuolar membrane]
   Note: Collapsed lipid metabolism

13. 1-phosphatidyl-1D-myo-inositol 3,5-bisphosphate transport, vacuolar membrane-cell envelope (y103949)
   1-phosphatidyl-1D-myo-inositol 3,5-bisphosphate [vacuolar membrane] -> 1-phosphatidyl-1D-myo-inositol 3,5-bisphosphate [cell envelope]
   Note: Collapsed lipid metabolism

14. 1-phosphatidyl-1D-myo-inositol 3,5-bisphosphate transport, vacuolar membrane-cell envelope (reversible) (y103949_REV)
   1-phosphatidyl-1D-myo-inositol 3,5-bisphosphate [cell envelope] -> 1-phosphatidyl-1D-myo-inositol 3,5-bisphosphate [vacuolar membrane]
   Note: Collapsed lipid metabolism